Cardiolipin Biosynthesis CL(16:0/20:4(5Z,8Z,11Z,14Z)/22:5(4Z,7Z,10Z,13Z,16Z)/16:0) (SMP0068784, PW069797)

Organism: Mus musculus
Category: Metabolic

Summary:
Cardiolipin (CL) is an important component of the inner mitochondrial membrane where it constitutes about 20% of the total lipid composition. It is essential for the optimal function of numerous enzymes that are involved in mitochondrial energy metabolism (Wikipedia). Cardiolipin biosynthesis occurs mainly in the mitochondria, but there also exists an alternative synthesis route for CDP-diacylglycerol that takes place in the endoplasmic reticulum. This second route may supplement this pathway. All membrane-localized enzymes are coloured dark green in the image. First, dihydroxyacetone phosphate (or glycerone phosphate) from glycolysis is used by the cytosolic enzyme glycerol-3-phosphate dehydrogenase [NAD(+)] to synthesize sn-glycerol 3-phosphate. Second, the mitochondrial outer membrane enzyme glycerol-3-phosphate acyltransferase esterifies an acyl-group to the sn-1 position of sn-glycerol 3-phosphate to form 1-acyl-sn-glycerol 3-phosphate (lysophosphatidic acid or LPA). Third, the enzyme 1-acyl-sn-glycerol-3-phosphate acyltransferase converts LPA into phosphatidic acid (PA or 1,2-diacyl-sn-glycerol 3-phosphate) by esterifying an acyl-group to the sn-2 position of the glycerol backbone. PA is then transferred to the inner mitochondrial membrane to continue cardiolipin synthesis. Fourth, magnesium-dependent phosphatidate cytidylyltransferase catalyzes the conversion of PA into CDP-diacylglycerol. Fifth, CDP-diacylglycerol--glycerol-3-phosphate 3-phosphatidyltransferase synthesizes phosphatidylglycerophosphate (PGP). Sixth, phosphatidylglycerophosphatase and protein-tyrosine phosphatase dephosphorylates PGP to form phosphatidylglycerol (PG). Last, cardiolipin synthase catalyzes the synthesis of cardiolipin by transferring a phosphatidyl group from a second CDP-diacylglycerol to PG. It requires a divalent metal cation cofactor.

Steps:
1. NADH + Dihydroxyacetone phosphate + Hydrogen Ion => NAD + Glycerol 3-phosphate; catalysed by Glycerol-3-phosphate dehydrogenase [NAD(+)], cytoplasmic (Gpd1)
2. Palmityl-CoA + Glycerol 3-phosphate => Coenzyme A + LPA(16:0/0:0); catalysed by Glycerol-3-phosphate acyltransferase 1, mitochondrial (Gpam)
3. Arachidonyl-CoA + LPA(16:0/0:0) => Coenzyme A + PA(16:0/20:4(5Z,8Z,11Z,14Z)); catalysed by 1-acyl-sn-glycerol-3-phosphate acyltransferase epsilon (Agpat5)
4. Transport: PA(16:0/20:4(5Z,8Z,11Z,14Z)) [Mitochondrial Outer Membrane] => PA(16:0/20:4(5Z,8Z,11Z,14Z)) [Mitochondrial Inner Membrane]
5. Cytidine triphosphate + PA(16:0/20:4(5Z,8Z,11Z,14Z)) => CDP-DG(16:0/20:4(5Z,8Z,11Z,14Z)) + Pyrophosphate; catalysed by Phosphatidate cytidylyltransferase 2 (Cds2); EC 2.7.7.41
6. CDP-DG(16:0/20:4(5Z,8Z,11Z,14Z)) + Glycerol 3-phosphate => Cytidine monophosphate + PGP(16:0/20:4(5Z,8Z,11Z,14Z)); catalysed by CDP-diacylglycerol--glycerol-3-phosphate 3-phosphatidyltransferase, mitochondrial (Pgs1); EC 2.7.8.5
7. Water + PGP(16:0/20:4(5Z,8Z,11Z,14Z)) => PG(16:0/20:4(5Z,8Z,11Z,14Z)) + Phosphate; catalysed by Phosphatidylglycerophosphatase and protein-tyrosine phosphatase 1 (Ptpmt1)
8. PG(16:0/20:4(5Z,8Z,11Z,14Z)) + CDP-DG(22:5(4Z,7Z,10Z,13Z,16Z)/16:0) => Cytidine monophosphate + CL(16:0/20:4(5Z,8Z,11Z,14Z)/22:5(4Z,7Z,10Z,13Z,16Z)/16:0); catalysed by Cardiolipin synthase (CMP-forming) (Crls1)

Linked pathways:
Glycolysis via Dihydroxyacetone phosphate

Proteins:
Glycerol-3-phosphate acyltransferase 1, mitochondrial (Gpam, Q61586); Phosphatidylglycerophosphatase and protein-tyrosine phosphatase 1 (Ptpmt1, Q66GT5); CDP-diacylglycerol--glycerol-3-phosphate 3-phosphatidyltransferase, mitochondrial (Pgs1, Q8BHF7); Phosphatidate cytidylyltransferase 2 (Cds2, Q99L43); 1-acyl-sn-glycerol-3-phosphate acyltransferase epsilon (Agpat5, Q9D1E8); Cardiolipin synthase (CMP-forming) (Crls1, Q80ZM8); Glycerol-3-phosphate dehydrogenase [NAD(+)], cytoplasmic (Gpd1, P13707)

Metabolites:
Arachidonyl-CoA; CDP-DG(16:0/20:4(5Z,8Z,11Z,14Z)); CDP-DG(22:5(4Z,7Z,10Z,13Z,16Z)/16:0); CL(16:0/20:4(5Z,8Z,11Z,14Z)/22:5(4Z,7Z,10Z,13Z,16Z)/16:0); Coenzyme A; Cytidine monophosphate; Cytidine triphosphate; Dihydroxyacetone phosphate; Glycerol 3-phosphate; Hydrogen Ion; LPA(16:0/0:0); NAD; NADH; PA(16:0/20:4(5Z,8Z,11Z,14Z)); PG(16:0/20:4(5Z,8Z,11Z,14Z)); PGP(16:0/20:4(5Z,8Z,11Z,14Z)); Palmityl-CoA; Phosphate; Pyrophosphate; Water